Streptomycin biosynthesis in Ligilactobacillus salivarius
Subsystem of Lactobacillus salivarius strain JCM 1230 (Tjmoutinho/Lactobacillus), a genome-scale metabolic model of Ligilactobacillus salivarius. It holds 7 reactions and 8 genes.
The model file names no subsystems; reactions are grouped by the subsystem or pathway that their identifiers have in BiGG, VMH, KEGG or MetaCyc, so a group may be only a fragment of its pathway.

1. dTTP:alpha-D-glucose-1-phosphate thymidylyltransferase, EC 2.7.7.24
   Glucose-1-phosphate + TTP ⇌ PPi + dTDPglucose  (cytosol)
   Genes: 1624__SBML_DOT1SBML_DOT__peg_._1122

2. dTDPglucose 4,6-hydro-lyase, EC 4.2.1.46
   dTDPglucose → H2O + dTDP-4-oxo-6-deoxy-D-glucose  (cytosol)
   Genes: 1624__SBML_DOT1SBML_DOT__peg_._1120

3. dTDP-4-dehydro-6-deoxy-D-glucose 3,5-epimerase, EC 5.1.3.13
   dTDP-4-oxo-6-deoxy-D-glucose ⇌ dTDP-4-oxo-L-rhamnose  (cytosol)
   Genes: 1624__SBML_DOT1SBML_DOT__peg_._1121

4. dTDP-6-deoxy-L-mannose:NADP+ 4-oxidoreductase, EC 1.1.1.133
   NADP + dTDP-rhamnose ⇌ NADPH + H+ + dTDP-4-oxo-L-rhamnose  (cytosol)
   Genes: 1624__SBML_DOT1SBML_DOT__peg_._1119 or 1624__SBML_DOT1SBML_DOT__peg_._1119

5. 1D-myo-Inositol 3-phosphate phosphohydrolase, EC 3.1.3.25
   H2O + Inositol 3-phosphate → Phosphate + L-Inositol  (cytosol)
   Genes: 1624__SBML_DOT1SBML_DOT__peg_._262

6. ATP:streptomycin 6-phosphotransferase, EC 2.7.1.72
   ATP + Streptomycin ⇌ ADP + Streptomycin 6-phosphate  (cytosol)
   Genes: 1624__SBML_DOT1SBML_DOT__peg_._1195 or 1624__SBML_DOT1SBML_DOT__peg_._128

7. ATP:D-glucose 6-phosphotransferase, EC 2.7.1.1, 2.7.1.2
   ATP + D-Glucose ⇌ ADP + H+ + D-glucose-6-phosphate  (cytosol)
   Genes: 1624__SBML_DOT1SBML_DOT__peg_._162